Glycine, serine and threonine metabolism in Lactobacillus paragasseri K7
Subsystem of Lactobacillus gasseri K7 (Tjmoutinho/Lactobacillus), a genome-scale metabolic model of Lactobacillus paragasseri K7. It holds 11 reactions and 9 genes.
The model file names no subsystems; reactions are grouped by the subsystem or pathway that their identifiers have in BiGG, VMH, KEGG or MetaCyc, so a group may be only a fragment of its pathway.

1. ATP:L-aspartate 4-phosphotransferase, EC 2.7.2.4
   ATP + L-Aspartate ⇌ ADP + 4-Phospho-L-aspartate  (cytosol)
   Genes: 1334627_._3_._peg_._1862

2. L-Aspartate-4-semialdehyde:NADP+ oxidoreductase (phosphorylating), EC 1.2.1.11
   NADPH + H+ + 4-Phospho-L-aspartate → NADP + Phosphate + L-Aspartate4-semialdehyde  (cytosol)
   Genes: 1334627_._3_._peg_._1861 or 1334627_._3_._peg_._1861

3. L-Homoserine:NAD+ oxidoreductase, EC 1.1.1.3
   NAD + L-Homoserine ⇌ NADH + H+ + L-Aspartate4-semialdehyde  (cytosol)
   Genes: 1334627_._3_._peg_._1859 or 1334627_._3_._peg_._1859

4. L-Homoserine:NADP+ oxidoreductase, EC 1.1.1.3
   NADP + L-Homoserine ⇌ NADPH + H+ + L-Aspartate4-semialdehyde  (cytosol)
   Genes: 1334627_._3_._peg_._1859 or 1334627_._3_._peg_._1859

5. ATP:(R)-glycerate 3-phosphotransferase, EC 2.7.1.31
   ATP + Glycerate ⇌ ADP + H+ + 3-Phosphoglycerate  (cytosol)
   Genes: 1334627_._3_._peg_._606

6. ATP:L-homoserine O-phosphotransferase, EC 2.7.1.39
   ATP + L-Homoserine ⇌ ADP + H+ + O-Phospho-L-homoserine  (cytosol)
   Genes: 1334627_._3_._peg_._1858

7. O-phospho-L-homoserine phosphate-lyase (adding water;L-threonine-forming), EC 4.2.3.1, 4.2.99.2
   H2O + O-Phospho-L-homoserine → Phosphate + L-Threonine  (cytosol)
   Genes: 1334627_._3_._peg_._1860

8. rxn12191, EC 1.1.1.-, 1.1.1.1
   NADP + Choline ⇌ NADPH + H+ + Betaine aldehyde  (cytosol)
   Genes: 1334627_._3_._peg_._1301 or 1334627_._3_._peg_._1668

9. choline dehydrogenase, EC 1.1.1.1
   NAD + Choline ⇌ NADH + H+ + Betaine aldehyde  (cytosol)
   Genes: 1334627_._3_._peg_._1301 or 1334627_._3_._peg_._1668

10. S-Adenosyl-L-methionine:glycine N-methyltransferase, EC 2.1.1.156, 2.1.1.162, 2.1.1.20
   S-Adenosyl-homocysteine + H+ + Sarcosine → S-Adenosyl-L-methionine + Glycine  (cytosol)

11. 5,10-Methylenetetrahydrofolate:glycine hydroxymethyltransferase, EC 2.1.2.1
   H2O + Glycine + 5-10-Methylenetetrahydrofolate ⇌ L-Serine + Tetrahydrofolate  (cytosol)
   Genes: 1334627_._3_._peg_._1037